One subsystem of 199.901 (emmamglass/PATHGENN), a genome-scale metabolic model of Campylobacter concisus: 19 reactions and 18 genes.
The model file names no subsystems; reactions are grouped by the subsystem or pathway that their identifiers have in BiGG, VMH, KEGG or MetaCyc, so a group may be only a fragment of its pathway.
The model names genes by KEGG entries, such as srq:SR187_6425. These are probably homologs, not this organism's own genes.

- Phosphoenolpyruvate + N-Acetyl-D-mannosamine + H2O -> 5-acetamido-3,5-dideoxy-D-glycero-beta-D-galacto-non-2-ulopyranosonate + Phosphate in the cytosol. phosphoenolpyruvate:N-acetyl-D-mannosamine C-(1-carboxyvinyl)transferase (phosphate-hydrolysing, 2-carboxy-2-oxoethyl-forming) (EC 2.5.1.56), encoded by srq:SR187_6425.
- N-Acetylmannosamine 6-phosphate + H2O + Phosphoenolpyruvate -> N-Acetylneuraminate 9-phosphate + Phosphate in the cytosol. Phosphoenolpyruvate:N-Acetyl-D-Mannosamine-6-Phosphate C-(1-Carboxyvinyl)Transferase (Phosphate-Hydrolysing, 2-Carboxy-2-Oxoethyl-Forming) (EC 2.5.1.56, 2.5.1.57), encoded by srq:SR187_6425.
- UDP-MurNAc + NADP <-> UDP-N-acetylglucosamine enolpyruvate + NADPH + H+ in the cytosol. UDP-N-acetylmuramate:NADP+ oxidoreductase (EC 1.1.1.158, 1.3.1.98), encoded by cco:CCC13826_2096.
- UDP-MurNAc + NAD <-> NADH + H+ + UDP-N-acetylglucosamine enolpyruvate in the cytosol. UDP-N-acetylmuramate:NADP+ oxidoreductase (EC 1.1.1.158, 1.3.1.98), encoded by cco:CCC13826_2096.
- Chitobiose + H2O <-> 2 N-Acetyl-beta-D-glucosamine in the cytosol. chitobiose N-acetylglucosaminohydrolase (EC 3.2.1.52), encoded by cco:CCC13826_0154.
- N-Acetyl-D-glucosamine 6-phosphate + H2O <-> D-Glucosamine phosphate + Acetate in the cytosol. N-Acetyl-D-glucosamine-6-phosphate amidohydrolase (EC 3.5.1.25), encoded by cpr:CPR_2144.
- D-Glucosamine phosphate <-> D-Glucosamine1-phosphate in the cytosol. Phosphoglucosamine Mutase (EC 5.4.2.10), encoded by cco:CCC13826_1807.
- D-Glucosamine1-phosphate + Acetyl-CoA -> CoA + H+ + N-Acetyl-D-glucosamine1-phosphate in the cytosol. Glucosamine-1-Phosphate N-Acetyltransferase (EC 2.3.1.157), encoded by cco:CCC13826_0692.
- UTP + N-Acetyl-D-glucosamine1-phosphate <-> PPi + UDP-N-acetylglucosamine in the cytosol. Udp-N-Acetylglucosamine Diphosphorylase (EC 2.7.7.23), encoded by cco:CCC13826_0692.
- UDP-N-acetylglucosamine -> UDP-2-acetamido-2,6-dideoxy-beta-L-arabino-4-hexulose + H2O in the cytosol. Udp-N-Acetylglucosamine Hydro-Lyase (Inverting; Udp-2-Acetamido-2,6-Dideoxy-Beta-L-Arabino-Hexos-4-Ulose-Forming) (EC 4.2.1.115), encoded by ccv:CCV52592_0560 or gah:GAH_01467.
- UDP-2-acetamido-4-amino-2,4,6-trideoxy-beta-L-altrose + 2-Oxoglutarate <-> L-Glutamate + UDP-2-acetamido-2,6-dideoxy-beta-L-arabino-4-hexulose in the cytosol. Udp-4-Amino-4,6-Dideoxy-N-Acetyl-Beta-L-Altrosamine:2-Oxoglutarate Aminotransferase (EC 2.6.1.92), encoded by crx:CRECT_0234.
- UDP-L-Ara4O + L-Glutamate <-> UDP-L-Ara4N + 2-Oxoglutarate in the cytosol. rxn07474 (EC 2.6.1.87, 2.6.1.92), encoded by nsa:Nitsa_0395 or hpak:JT17_03390.
- UDP-N-acetylglucosamine <-> UDP-N-acetyl-D-mannosamine in the cytosol. UDP-N-acetyl-D-glucosamine 2-epimerase (EC 5.1.3.14), encoded by tped:TPE_0195.
- UDP-N-acetylglucosamine + Phosphoenolpyruvate -> UDP-N-acetylglucosamine enolpyruvate + Phosphate in the cytosol. Phosphoenolpyruvate:Udp-N-Acetyl-D-Glucosamine 1-Carboxyvinyl-Transferase (EC 2.5.1.7), encoded by cco:CCC13826_1265.
- UDP-2-acetamido-4-amino-2,4,6-trideoxy-beta-L-altrose + Acetyl-CoA -> UDP-2,4-bis(acetamido)-2,4,6-trideoxy-beta-L-altropyranose + CoA + H+ in the cytosol. acetyl-CoA:UDP-4-amino-4,6-dideoxy-N-acetyl-beta-L-altrosamine 4-N-acetyltransferase (EC 2.3.1.-, 2.3.1.202), encoded by crx:CRECT_0229.
- UDP-2,4-bis(acetamido)-2,4,6-trideoxy-beta-L-altropyranose + H2O <-> 2,4-Bis(acetamido)-2,4,6-trideoxy-beta-L-altropyranose + UDP in the cytosol. UDP-2,4-bis(acetamido)-2,4,6-trideoxy-beta-L-altropyranose hydrolase (EC 3.6.1.57), encoded by ccv:CCV52592_0563.
- 2,4-Bis(acetamido)-2,4,6-trideoxy-beta-L-altropyranose + H2O + Phosphoenolpyruvate -> 5,7-Bis(acetylamino)-3,5,7,9-tetradeoxy-L-glycero-alpha-L-manno-2-nonulopyranosonic acid + Phosphate in the cytosol. phosphoenolpyruvate:2,4-bis(acetylamino)-2,4,6-trideoxy-beta-L-altropyranose transferase (phosphate-hydrolysing, 2,7-acetylamino-transfering, 2-carboxy-2-oxoethyl-forming) (EC 2.5.1.97), encoded by crx:CRECT_0228.
- 5,7-Bis(acetylamino)-3,5,7,9-tetradeoxy-L-glycero-alpha-L-manno-2-nonulopyranosonic acid + CTP -> CMP-5,7-diacetamido-3,5,7,9-tetradeoxy-L-glycero-alpha-L-manno-non-2-ulopyranosonate + PPi + H+ in the cytosol. CTP:pseudaminate cytidylyltransferase (EC 2.7.7.81), encoded by ccv:CCV52592_0562.
- H2O + 2 NAD + UDP-N-acetyl-D-galactosamine <-> UDP-N-acetyl-D-galactosaminuronic acid + 2 NADH + 3 H+ in the cytosol. rxn04703 (EC 1.1.1.-), encoded by cco:CCC13826_0461.

Subsystem: Amino sugar and nucleotide sugar metabolism